One subsystem of AGORA2 Enterococcus faecium UAA1023, a genome-scale metabolic model of Enterococcus faecium UAA1023, version 2.01: 4 reactions and 4 genes.

1. Adenine Phosphoribosyltransferase, EC 2.4.2.7, 2.4.2.8
   Adenine + 5-Phospho-alpha-D-ribose 1-diphosphate => AMP + Diphosphate  (cytosol)
   Genes: U9U_RS16610
   Rhea 16612; KEGG R00190; MetaNetX MNXR95482

2. Guanine Phosphoribosyltransferase, EC 2.4.2.22, 2.4.2.7, 2.4.2.8
   Guanine + 5-Phospho-alpha-D-ribose 1-diphosphate => GMP + Diphosphate  (cytosol)
   Genes: U9U_RS07255
   Rhea 25427; KEGG R01229; MetaNetX MNXR100409

3. Hypoxanthine Phosphoribosyltransferase (Hypoxanthine), EC 2.4.2.8
   Hypoxanthine + 5-Phospho-alpha-D-ribose 1-diphosphate => IMP + Diphosphate  (cytosol)
   Genes: U9U_RS07255
   Rhea 17976; KEGG R01132; MetaNetX MNXR100752

4. uracil phosphoribosyltransferase, EC 2.4.2.9
   5-Phospho-alpha-D-ribose 1-diphosphate + uracil => Diphosphate + UMP  (cytosol)
   Genes: U9U_RS16410 and (U9U_RS16410 or U9U_RS05525)
   KEGG R00966; MetaNetX MNXR105142

Subsystem: Nucleotide salvage pathway